One subsystem of AGORA2 Helicobacter pylori Hp P 62, a genome-scale metabolic model of Helicobacter pylori Hp P 62, version 2.01: 15 reactions and 13 genes.
Reactions are grouped by the subsystem they have in other AGORA2 strains.

reaction | equation | compartment | EC | gene rule | PMID
L-aspartate oxidase | L-aspartate + Fumarate => H+ + Iminoaspartate + Succinate | cytoplasm | 1.4.3.16 | - | -
quinolinate synthase | Dihydroxyacetone phosphate + Iminoaspartate => 2 H2O + phosphate + quinolinate(2-) | cytoplasm | 4.1.99.- | 992089.3.1367.peg | -
Nicotinate-Nucleotide Diphosphorylase (Carboxylating) | 2 H+ + 5-Phospho-alpha-D-ribose 1-diphosphate + quinolinate(2-) => CO2 + Nicotinate D-ribonucleotide + Diphosphate | cytoplasm | 2.4.2.19 | 992089.3.1366.peg | -
Nicotinate-Nucleotide Adenylyltransferase | ATP + H+ + Nicotinate D-ribonucleotide => Deamino-NAD+ + Diphosphate | cytoplasm | 2.7.7.1, 2.7.7.18 | 992089.3.1348.peg | -
NAD synthase (nh3) | ATP + Deamino-NAD+ + Ammonium => AMP + H+ + NAD+ + Diphosphate | cytoplasm | 6.3.1.5, 6.3.5.1 | 992089.3.334.peg | -
Deamino-NAD+ Nucleotidohydrolase | Deamino-NAD+ + H2O <=> AMP + 2 H+ + Nicotinate D-ribonucleotide | cytoplasm | 3.6.1.9 | WP_000708975.1 | -
Nicotinate-nucleotide dimethylbenzimidazole phosphoribosyltransferase | 5,6-Dimethylbenzimidazole + Nicotinate D-ribonucleotide => N1-(5-Phospho-alpha-D-ribosyl)-5,6-dimethylbenzimidazole + H+ + Nicotinate | cytoplasm | 2.4.2.21 | - | -
NAPRTase | H+ + Nicotinate + 5-Phospho-alpha-D-ribose 1-diphosphate => Nicotinate D-ribonucleotide + Diphosphate | cytoplasm | 2.4.2.11 | WP_000559397.1 | -
nucleotide phosphatase | H+ + Nicotinate + alpha-D-Ribose 1-phosphate <=> Nicotinate D-ribonucleoside + phosphate | cytoplasm | 2.4.2.1 | AYS71_RS05805 or WP_000725443.1 or WP_000187720.1 or WP_000922996.1 | -
NAD diphosphatase | H2O + NAD+ => AMP + 2 H+ + NMN | cytoplasm | 3.6.1.22, 3.6.1.9 | WP_000708975.1 | -
nicotinamide-nucleotide adenylyltransferase | ATP + H+ + NMN => NAD+ + Diphosphate | cytoplasm | 2.7.7.1, 2.7.7.18 | AYS71_RS06640 | -
NMN phosphatase | ADP + H+ + NMN => ATP + N-Ribosylnicotinamide | cytoplasm | 3.1.3.2 | AYS71_RS01790 | -
Purine-Nucleoside Phosphorylase | phosphate + N-Ribosylnicotinamide <=> H+ + Nicotinamide + alpha-D-Ribose 1-phosphate | cytoplasm | 2.4.2.-, 2.4.2.1 | AYS71_RS05805 or WP_000187720.1 or WP_000725443.1 or WP_000922996.1 | -
NAD Kinase | ATP + NAD+ => ADP + H+ + NADP+ | cytoplasm | 2.7.1.23 | AYS71_RS06825 | -
NAD kinase (dTTP) | dTTP + NAD+ => dTDP + H+ + NADP+ | cytoplasm | 2.7.1.23 | AYS71_RS06825 | -

Subsystem: NAD metabolism